One subsystem of Achromobacter xylosoxidans GCA_001299035.1 (cristalzucsd/Achromobacter_xylosoxidans), a genome-scale metabolic model of Achromobacter xylosoxidans: 9 reactions and 8 genes.
The model file names no subsystems; reactions are grouped by the subsystem or pathway that their identifiers have in BiGG, VMH, KEGG or MetaCyc, so a group may be only a fragment of its pathway.

1. Alanine racemase, EC 5.1.1.1
   L-Alanine ⇌ D-Alanine  (cytoplasm)
   Genes: G_CUJ46320__46__1 [CUJ46320.1] or G_CUI37357__46__1 [CUI37357.1]

2. D-Amino acid dehydrogenase, EC 1.4.99.1
   H2O + D-Alanine + Flavin adenine dinucleotide oxidized → Flavin adenine dinucleotide reduced + Ammonium + Pyruvate  (cytoplasm)
   Genes: G_CUJ18186__46__1 [CUJ18186.1]

3. L-alanine transaminase, EC 2.6.1.2
   2-Oxoglutarate + L-Alanine ⇌ L-Glutamate + Pyruvate  (cytoplasm)
   Genes: G_CUI98250__46__1 [CUI98250.1]

4. Aspartate transaminase, EC 2.6.1.1
   2-Oxoglutarate + L-Aspartate ⇌ L-Glutamate + Oxaloacetate  (cytoplasm)
   Genes: G_CUI41355__46__1 [CUI41355.1] or G_CUI41355__46__1 [CUI41355.1]

5. L-asparaginase, EC 3.5.1.38, 3.5.5.4, 3.5.1.1
   H2O + L-Asparagine → Ammonium + L-Aspartate  (periplasm)
   Genes: G_CUI85823__46__1 [CUI85823.1]

6. L-aspartase, EC 4.3.1.1
   L-Aspartate → Ammonium + Fumarate  (cytoplasm)
   Genes: G_CUJ36224__46__1 [CUJ36224.1]

7. L-asparaginase, EC 3.5.1.38, 3.5.5.4, 3.5.1.1
   H2O + L-Asparagine → L-Aspartate + Ammonium  (cytoplasm)
   Genes: G_CUI85823__46__1 [CUI85823.1]

8. Asparagine synthetase, EC 6.3.1.1, 6.3.5.4
   L-Aspartate + Ammonium + ATP → H+ + Diphosphate + AMP + L-Asparagine  (cytoplasm)
   Genes: G_CUI81442__46__1 [CUI81442.1]

9. Asparagine synthase (glutamine-hydrolysing), EC 6.3.5.4
   L-Aspartate + ATP + L-Glutamine + H2O → H+ + Diphosphate + L-Glutamate + AMP + L-Asparagine  (cytoplasm)
   Genes: G_CUI81442__46__1 [CUI81442.1]

Genes: G_CUJ46320__46__1, G_CUI37357__46__1, G_CUI98250__46__1, G_CUI41355__46__1, G_CUJ36224__46__1, G_CUI85823__46__1, G_CUI81442__46__1, G_CUJ18186__46__1

Subsystem: Alanine and Aspartate Metabolism